One subsystem of 698957.3 (emmamglass/bacterialvaginosis_interactions), a genome-scale metabolic model of Gardnerella vaginalis 1500E: 5 reactions and 6 genes.
The model file names no subsystems; reactions are grouped by the subsystem or pathway that their identifiers have in BiGG, VMH, KEGG or MetaCyc, so a group may be only a fragment of its pathway.
Identifiers like ful:C4N20_04100 are KEGG genes, often of other species, which seem to stand in for this genome's matching genes.

reaction | equation | compartment | EC | gene rule | PMID
Mannose-1-Phosphate Guanylyltransferase | D-Mannose1-phosphate + GTP → GDP-mannose + PPi | cytosol | 2.7.7.13 | ful:C4N20_04100 | -
D-Mannose 6-phosphate 1,6-phosphomutase | D-Mannose1-phosphate ⇌ D-mannose-6-phosphate | cytosol | 5.4.2.8 | bbag:E1O_12680 or fsl:EJO69_03760 | -
D-Fructose 1-phosphate D-glyceraldehyde-3-phosphate-lyase | D-fructose-1-phosphate ⇌ D-Glyceraldehyde + Glycerone-phosphate | cytosol | 4.1.2.13 | gva:HMPREF0424_0114 | -
Protein-N(pai)-phosphohistidine:sugar N(pai)-phosphotransferase | D-Mannitol + Protein N-pros-phosphohistidine ⇌ 1-O-phosphonato-D-mannitol + Protein histidine | cytosol | 2.7.1.69 | dat:HRM2_08670 | -
ATP:D-fructose 6-phosphotransferase | ATP + D-Fructose ⇌ ADP + H+ + 6-O-phosphonato-beta-D-fructofuranose | cytosol | 2.7.1.1, 2.7.1.4 | gva:HMPREF0424_0462 | -

Subsystem: Fructose and mannose metabolism